Cardiolipin Biosynthesis CL(18:1(9Z)/16:0/20:3(11Z,14Z,17Z)/20:2(11Z,14Z)) (SMP0214155)

Organism: Homo sapiens
Category: Metabolite Pathway / Metabolic

Description:
Cardiolipin (CL) is an important component of the inner mitochondrial membrane where it constitutes about 20% of the total lipid composition. It is essential for the optimal function of numerous enzymes that are involved in mitochondrial energy metabolism (Wikipedia). Cardiolipin biosynthesis occurs mainly in the mitochondria, but there also exists an alternative synthesis route for CDP-diacylglycerol that takes place in the endoplasmic reticulum. This second route may supplement this pathway. All membrane-localized enzymes are coloured dark green in the image. First, dihydroxyacetone phosphate (or glycerone phosphate) from glycolysis is used by the cytosolic enzyme glycerol-3-phosphate dehydrogenase [NAD(+)] to synthesize sn-glycerol 3-phosphate. Second, the mitochondrial outer membrane enzyme glycerol-3-phosphate acyltransferase esterifies an acyl-group to the sn-1 position of sn-glycerol 3-phosphate to form 1-acyl-sn-glycerol 3-phosphate (lysophosphatidic acid or LPA). Third, the enzyme 1-acyl-sn-glycerol-3-phosphate acyltransferase converts LPA into phosphatidic acid (PA or 1,2-diacyl-sn-glycerol 3-phosphate) by esterifying an acyl-group to the sn-2 position of the glycerol backbone. PA is then transferred to the inner mitochondrial membrane to continue cardiolipin synthesis. Fourth, magnesium-dependent phosphatidate cytidylyltransferase catalyzes the conversion of PA into CDP-diacylglycerol. Fifth, CDP-diacylglycerol--glycerol-3-phosphate 3-phosphatidyltransferase synthesizes phosphatidylglycerophosphate (PGP). Sixth, phosphatidylglycerophosphatase and protein-tyrosine phosphatase dephosphorylates PGP to form phosphatidylglycerol (PG). Last, cardiolipin synthase catalyzes the synthesis of cardiolipin by transferring a phosphatidyl group from a second CDP-diacylglycerol to PG. It requires a divalent metal cation cofactor.

Reactions among these elements:
1. Cytidine triphosphate + PA(18:1(9Z)/16:0) => Pyrophosphate + CDP-DG(18:1(9Z)/16:0); enzyme: Phosphatidate cytidylyltransferase 2 (CDS2)
2. Dihydroxyacetone phosphate + NADH => Glycerol 3-phosphate + NAD; enzyme: Glycerol-3-phosphate dehydrogenase [NAD(+)], cytoplasmic (GPD1)
3. CDP-DG(18:1(9Z)/16:0) + Glycerol 3-phosphate => PGP(18:1(9Z)/16:0) + Cytidine monophosphate; enzyme: CDP-diacylglycerol--glycerol-3-phosphate 3-phosphatidyltransferase, mitochondrial (PGS1)
4. Oleoyl-CoA + Glycerol 3-phosphate => Coenzyme A + LysoPA(18:1(9Z)/0:0); enzyme: Glycerol-3-phosphate acyltransferase (GPAM), glycerol-3-phosphate acyltransferase

Proteins:
Glycerol-3-phosphate dehydrogenase [NAD(+)], cytoplasmic (GPD1, P21695); 1-Acyl-sn-glycerol-3-phosphate acyltransferase epsilon (AGPAT5, Q9NUQ2); Phosphatidate cytidylyltransferase 2 (CDS2, O95674); CDP-diacylglycerol--glycerol-3-phosphate 3-phosphatidyltransferase, mitochondrial (PGS1, Q32NB8); Phosphatidylglycerophosphatase and protein-tyrosine phosphatase 1 (PTPMT1, Q8WUK0); Cardiolipin synthase (CRLS1, Q9UJA2); Glycerol-3-phosphate acyltransferase

Genes in the diagram:
GPAM

Metabolites:
CDP-DG(18:1(9Z)/16:0); Coenzyme A; Cytidine monophosphate; Cytidine triphosphate; Dihydroxyacetone phosphate; Glycerol 3-phosphate; Hydrogen Ion; LysoPA(18:1(9Z)/0:0); NAD; NADH; Oleoyl-CoA; PA(18:1(9Z)/16:0); PG(16:0/16:0); PGP(18:1(9Z)/16:0); Phosphate; Pyrophosphate; Water

References:
PMID 16678169, PMID 21173190, PMID 22409430, PMID 16460752, PMID 24549054, PMID 7772607, PMID 14702039, PMID 17974005